Organism: Homo sapiens

## Associated metabolites
TG(18:0/24:0/22:5(4Z,7Z,10Z,13Z,16Z)); TG(18:0/24:0/18:3(9Z,12Z,15Z)); TG(18:0/24:0/18:4(6Z,9Z,12Z,15Z)); TG(18:0/24:0/20:4(8Z,11Z,14Z,17Z)); TG(18:0/24:0/20:5(5Z,8Z,11Z,14Z,17Z)); TG(18:0/24:0/22:5(7Z,10Z,13Z,16Z,19Z)); TG(18:0/24:0/22:6(4Z,7Z,10Z,13Z,16Z,19Z)); TG(18:0/24:0/O-18:0); TG(18:0/14:1(9Z)/18:0); TG(18:0/14:1(9Z)/20:0); TG(18:0/14:1(9Z)/22:0); TG(18:0/14:1(9Z)/24:0); TG(18:0/14:1(9Z)/14:1(9Z)); TG(18:0/14:1(9Z)/16:1(9Z)); TG(18:0/14:1(9Z)/18:1(11Z)); TG(18:0/14:1(9Z)/18:1(9Z)); TG(18:0/14:1(9Z)/20:1(11Z)); TG(18:0/14:1(9Z)/20:3(5Z,8Z,11Z)); TG(18:0/14:1(9Z)/22:1(13Z)); TG(18:0/14:1(9Z)/24:1(15Z)); TG(18:0/14:1(9Z)/18:2(9Z,12Z)); TG(18:0/14:1(9Z)/18:3(6Z,9Z,12Z)); TG(18:0/14:1(9Z)/20:2n6); TG(18:0/14:1(9Z)/20:3n6); TG(18:0/14:1(9Z)/20:4(5Z,8Z,11Z,14Z)); TG(18:0/14:1(9Z)/22:2(13Z,16Z)); TG(18:0/14:1(9Z)/22:4(7Z,10Z,13Z,16Z)); TG(18:0/14:1(9Z)/22:5(4Z,7Z,10Z,13Z,16Z)); TG(18:0/14:1(9Z)/18:3(9Z,12Z,15Z)); TG(18:0/14:1(9Z)/18:4(6Z,9Z,12Z,15Z)); TG(18:0/14:1(9Z)/20:4(8Z,11Z,14Z,17Z)); TG(18:0/14:1(9Z)/20:5(5Z,8Z,11Z,14Z,17Z)); TG(18:0/14:1(9Z)/22:5(7Z,10Z,13Z,16Z,19Z)); TG(18:0/14:1(9Z)/22:6(4Z,7Z,10Z,13Z,16Z,19Z)); TG(18:0/14:1(9Z)/O-18:0); TG(18:0/16:1(9Z)/18:0); TG(18:0/16:1(9Z)/20:0); TG(18:0/16:1(9Z)/22:0); TG(18:0/16:1(9Z)/24:0); TG(18:0/16:1(9Z)/14:1(9Z)); TG(18:0/16:1(9Z)/16:1(9Z)); TG(18:0/16:1(9Z)/18:1(11Z)); TG(18:0/16:1(9Z)/18:1(9Z)); TG(18:0/16:1(9Z)/20:1(11Z)); TG(18:0/16:1(9Z)/20:3(5Z,8Z,11Z)); TG(18:0/16:1(9Z)/22:1(13Z)); TG(18:0/16:1(9Z)/24:1(15Z)); TG(18:0/16:1(9Z)/18:2(9Z,12Z)); TG(18:0/16:1(9Z)/18:3(6Z,9Z,12Z)); TG(18:0/16:1(9Z)/20:2n6); TG(18:0/16:1(9Z)/20:3n6); TG(18:0/16:1(9Z)/20:4(5Z,8Z,11Z,14Z)); TG(18:0/16:1(9Z)/22:2(13Z,16Z)); TG(18:0/16:1(9Z)/22:4(7Z,10Z,13Z,16Z)); TG(18:0/16:1(9Z)/22:5(4Z,7Z,10Z,13Z,16Z)); TG(18:0/16:1(9Z)/18:3(9Z,12Z,15Z)); TG(18:0/16:1(9Z)/18:4(6Z,9Z,12Z,15Z)); TG(18:0/16:1(9Z)/20:4(8Z,11Z,14Z,17Z)); TG(18:0/16:1(9Z)/20:5(5Z,8Z,11Z,14Z,17Z)); TG(18:0/16:1(9Z)/22:5(7Z,10Z,13Z,16Z,19Z)); TG(18:0/16:1(9Z)/22:6(4Z,7Z,10Z,13Z,16Z,19Z)); TG(18:0/16:1(9Z)/O-18:0); TG(18:0/18:1(11Z)/18:0); TG(18:0/18:1(11Z)/20:0); TG(18:0/18:1(11Z)/22:0); TG(18:0/18:1(11Z)/24:0); TG(18:0/18:1(11Z)/14:1(9Z)); TG(18:0/18:1(11Z)/16:1(9Z)); TG(18:0/18:1(11Z)/18:1(11Z)); TG(18:0/18:1(11Z)/18:1(9Z)); TG(18:0/18:1(11Z)/20:1(11Z)); TG(18:0/18:1(11Z)/20:3(5Z,8Z,11Z)); TG(18:0/18:1(11Z)/22:1(13Z)); TG(18:0/18:1(11Z)/24:1(15Z)); TG(18:0/18:1(11Z)/18:2(9Z,12Z)); TG(18:0/18:1(11Z)/18:3(6Z,9Z,12Z)); TG(18:0/18:1(11Z)/20:2n6); TG(18:0/18:1(11Z)/20:3n6); TG(18:0/18:1(11Z)/20:4(5Z,8Z,11Z,14Z)); TG(18:0/18:1(11Z)/22:2(13Z,16Z)); TG(18:0/18:1(11Z)/22:4(7Z,10Z,13Z,16Z)); TG(18:0/18:1(11Z)/22:5(4Z,7Z,10Z,13Z,16Z)); TG(18:0/18:1(11Z)/18:3(9Z,12Z,15Z)); TG(18:0/18:1(11Z)/18:4(6Z,9Z,12Z,15Z)); TG(18:0/18:1(11Z)/20:4(8Z,11Z,14Z,17Z)); TG(18:0/18:1(11Z)/20:5(5Z,8Z,11Z,14Z,17Z)); TG(18:0/18:1(11Z)/22:5(7Z,10Z,13Z,16Z,19Z)); TG(18:0/18:1(11Z)/22:6(4Z,7Z,10Z,13Z,16Z,19Z)); TG(18:0/18:1(11Z)/O-18:0); TG(18:0/18:1(9Z)/18:0); TG(18:0/18:1(9Z)/22:0); TG(18:0/18:1(9Z)/24:0); TG(18:0/18:1(9Z)/14:1(9Z)); TG(18:0/18:1(9Z)/16:1(9Z)); TG(18:0/18:1(9Z)/18:1(11Z)); TG(18:0/18:1(9Z)/20:3(5Z,8Z,11Z)); TG(18:0/18:1(9Z)/22:1(13Z)); TG(18:0/18:1(9Z)/24:1(15Z)); TG(18:0/18:1(9Z)/18:3(6Z,9Z,12Z)); TG(18:0/18:1(9Z)/20:2n6); TG(18:0/18:1(9Z)/20:3n6); TG(18:0/18:1(9Z)/22:2(13Z,16Z)); TG(18:0/18:1(9Z)/22:4(7Z,10Z,13Z,16Z)); TG(18:0/18:1(9Z)/22:5(4Z,7Z,10Z,13Z,16Z)); TG(18:0/18:1(9Z)/18:3(9Z,12Z,15Z)); TG(18:0/18:1(9Z)/18:4(6Z,9Z,12Z,15Z)); TG(18:0/18:1(9Z)/20:4(8Z,11Z,14Z,17Z)); TG(18:0/18:1(9Z)/20:5(5Z,8Z,11Z,14Z,17Z)); TG(18:0/18:1(9Z)/22:5(7Z,10Z,13Z,16Z,19Z)); TG(18:0/18:1(9Z)/22:6(4Z,7Z,10Z,13Z,16Z,19Z)); TG(18:0/18:1(9Z)/O-18:0); TG(18:0/20:1(11Z)/18:0); TG(18:0/20:1(11Z)/20:0); TG(18:0/20:1(11Z)/22:0); TG(18:0/20:1(11Z)/24:0); TG(18:0/20:1(11Z)/14:1(9Z)); TG(18:0/20:1(11Z)/16:1(9Z)); TG(18:0/20:1(11Z)/18:1(11Z)); TG(18:0/20:1(11Z)/18:1(9Z)); TG(18:0/20:1(11Z)/20:3(5Z,8Z,11Z)); TG(18:0/20:1(11Z)/22:1(13Z)); TG(18:0/20:1(11Z)/24:1(15Z)); TG(18:0/20:1(11Z)/18:2(9Z,12Z)); TG(18:0/20:1(11Z)/18:3(6Z,9Z,12Z)); TG(18:0/20:1(11Z)/20:2n6); TG(18:0/20:1(11Z)/20:3n6); TG(18:0/20:1(11Z)/22:2(13Z,16Z)); TG(18:0/20:1(11Z)/22:4(7Z,10Z,13Z,16Z)); TG(18:0/20:1(11Z)/22:5(4Z,7Z,10Z,13Z,16Z)); TG(18:0/20:1(11Z)/18:3(9Z,12Z,15Z)); TG(18:0/20:1(11Z)/18:4(6Z,9Z,12Z,15Z)); TG(18:0/20:1(11Z)/20:4(8Z,11Z,14Z,17Z)); TG(18:0/20:1(11Z)/20:5(5Z,8Z,11Z,14Z,17Z)); TG(18:0/20:1(11Z)/22:5(7Z,10Z,13Z,16Z,19Z)); TG(18:0/20:1(11Z)/22:6(4Z,7Z,10Z,13Z,16Z,19Z)); TG(18:0/20:1(11Z)/O-18:0); TG(18:0/20:3(5Z,8Z,11Z)/18:0); TG(18:0/20:3(5Z,8Z,11Z)/20:0); TG(18:0/20:3(5Z,8Z,11Z)/22:0); TG(18:0/20:3(5Z,8Z,11Z)/24:0); TG(18:0/20:3(5Z,8Z,11Z)/14:1(9Z)); TG(18:0/20:3(5Z,8Z,11Z)/16:1(9Z)); TG(18:0/20:3(5Z,8Z,11Z)/18:1(11Z)); TG(18:0/20:3(5Z,8Z,11Z)/18:1(9Z)); TG(18:0/20:3(5Z,8Z,11Z)/20:1(11Z)); TG(18:0/20:3(5Z,8Z,11Z)/20:3(5Z,8Z,11Z)); TG(18:0/20:3(5Z,8Z,11Z)/22:1(13Z)); TG(18:0/20:3(5Z,8Z,11Z)/24:1(15Z)); TG(18:0/20:3(5Z,8Z,11Z)/18:2(9Z,12Z)); TG(18:0/20:3(5Z,8Z,11Z)/18:3(6Z,9Z,12Z)); TG(18:0/20:3(5Z,8Z,11Z)/20:2n6); TG(18:0/20:3(5Z,8Z,11Z)/20:3n6); TG(18:0/20:3(5Z,8Z,11Z)/20:4(5Z,8Z,11Z,14Z)); TG(18:0/20:3(5Z,8Z,11Z)/22:2(13Z,16Z)); TG(18:0/20:3(5Z,8Z,11Z)/22:4(7Z,10Z,13Z,16Z)); TG(18:0/20:3(5Z,8Z,11Z)/22:5(4Z,7Z,10Z,13Z,16Z)); TG(18:0/20:3(5Z,8Z,11Z)/18:3(9Z,12Z,15Z)); TG(18:0/20:3(5Z,8Z,11Z)/18:4(6Z,9Z,12Z,15Z)); TG(18:0/20:3(5Z,8Z,11Z)/20:4(8Z,11Z,14Z,17Z)); TG(18:0/20:3(5Z,8Z,11Z)/20:5(5Z,8Z,11Z,14Z,17Z)); TG(18:0/20:3(5Z,8Z,11Z)/22:5(7Z,10Z,13Z,16Z,19Z)); TG(18:0/20:3(5Z,8Z,11Z)/22:6(4Z,7Z,10Z,13Z,16Z,19Z)); TG(18:0/20:3(5Z,8Z,11Z)/O-18:0); TG(18:0/22:1(13Z)/18:0); TG(18:0/22:1(13Z)/20:0); TG(18:0/22:1(13Z)/22:0); TG(18:0/22:1(13Z)/24:0); TG(18:0/22:1(13Z)/14:1(9Z)); TG(18:0/22:1(13Z)/16:1(9Z)); TG(18:0/22:1(13Z)/18:1(11Z)); TG(18:0/22:1(13Z)/18:1(9Z)); TG(18:0/22:1(13Z)/20:1(11Z)); TG(18:0/22:1(13Z)/20:3(5Z,8Z,11Z)); TG(18:0/22:1(13Z)/22:1(13Z)); TG(18:0/22:1(13Z)/24:1(15Z)); TG(18:0/22:1(13Z)/18:2(9Z,12Z)); TG(18:0/22:1(13Z)/18:3(6Z,9Z,12Z)); TG(18:0/22:1(13Z)/20:2n6); TG(18:0/22:1(13Z)/20:3n6); TG(18:0/22:1(13Z)/20:4(5Z,8Z,11Z,14Z)); TG(18:0/22:1(13Z)/22:2(13Z,16Z)); TG(18:0/22:1(13Z)/22:4(7Z,10Z,13Z,16Z)); TG(18:0/22:1(13Z)/22:5(4Z,7Z,10Z,13Z,16Z)); TG(18:0/22:1(13Z)/18:3(9Z,12Z,15Z)); TG(18:0/22:1(13Z)/18:4(6Z,9Z,12Z,15Z)); TG(18:0/22:1(13Z)/20:4(8Z,11Z,14Z,17Z)); TG(18:0/22:1(13Z)/20:5(5Z,8Z,11Z,14Z,17Z)); TG(18:0/22:1(13Z)/22:5(7Z,10Z,13Z,16Z,19Z)); TG(18:0/22:1(13Z)/22:6(4Z,7Z,10Z,13Z,16Z,19Z)); TG(18:0/22:1(13Z)/O-18:0); TG(18:0/24:1(15Z)/18:0); TG(18:0/24:1(15Z)/20:0); TG(18:0/24:1(15Z)/22:0); TG(18:0/24:1(15Z)/24:0); TG(18:0/24:1(15Z)/14:1(9Z)); TG(18:0/24:1(15Z)/16:1(9Z)); TG(18:0/24:1(15Z)/18:1(11Z)); TG(18:0/24:1(15Z)/18:1(9Z)); TG(18:0/24:1(15Z)/20:1(11Z)); TG(18:0/24:1(15Z)/20:3(5Z,8Z,11Z)); TG(18:0/24:1(15Z)/22:1(13Z)); TG(18:0/24:1(15Z)/24:1(15Z)); TG(18:0/24:1(15Z)/18:2(9Z,12Z)); TG(18:0/24:1(15Z)/18:3(6Z,9Z,12Z)); TG(18:0/24:1(15Z)/20:2n6); TG(18:0/24:1(15Z)/20:3n6); TG(18:0/24:1(15Z)/20:4(5Z,8Z,11Z,14Z)); TG(18:0/24:1(15Z)/22:2(13Z,16Z)); TG(18:0/24:1(15Z)/22:4(7Z,10Z,13Z,16Z)); TG(18:0/24:1(15Z)/22:5(4Z,7Z,10Z,13Z,16Z)); TG(18:0/24:1(15Z)/18:3(9Z,12Z,15Z)); TG(18:0/24:1(15Z)/18:4(6Z,9Z,12Z,15Z)); TG(18:0/24:1(15Z)/20:4(8Z,11Z,14Z,17Z)); TG(18:0/24:1(15Z)/20:5(5Z,8Z,11Z,14Z,17Z)); TG(18:0/24:1(15Z)/22:5(7Z,10Z,13Z,16Z,19Z)); TG(18:0/24:1(15Z)/22:6(4Z,7Z,10Z,13Z,16Z,19Z)); TG(18:0/24:1(15Z)/O-18:0); TG(18:0/18:2(9Z,12Z)/18:0); TG(18:0/18:2(9Z,12Z)/22:0); TG(18:0/18:2(9Z,12Z)/24:0); TG(18:0/18:2(9Z,12Z)/14:1(9Z)); TG(18:0/18:2(9Z,12Z)/16:1(9Z)); TG(18:0/18:2(9Z,12Z)/18:1(11Z)); TG(18:0/18:2(9Z,12Z)/18:1(9Z)); TG(18:0/18:2(9Z,12Z)/20:3(5Z,8Z,11Z)); TG(18:0/18:2(9Z,12Z)/22:1(13Z)); TG(18:0/18:2(9Z,12Z)/24:1(15Z)); TG(18:0/18:2(9Z,12Z)/18:3(6Z,9Z,12Z)); TG(18:0/18:2(9Z,12Z)/20:2n6); TG(18:0/18:2(9Z,12Z)/20:3n6); TG(18:0/18:2(9Z,12Z)/22:2(13Z,16Z)); TG(18:0/18:2(9Z,12Z)/22:4(7Z,10Z,13Z,16Z)); TG(18:0/18:2(9Z,12Z)/22:5(4Z,7Z,10Z,13Z,16Z)); TG(18:0/18:2(9Z,12Z)/18:3(9Z,12Z,15Z)); TG(18:0/18:2(9Z,12Z)/18:4(6Z,9Z,12Z,15Z)); TG(18:0/18:2(9Z,12Z)/20:4(8Z,11Z,14Z,17Z)); TG(18:0/18:2(9Z,12Z)/20:5(5Z,8Z,11Z,14Z,17Z)); TG(18:0/18:2(9Z,12Z)/22:5(7Z,10Z,13Z,16Z,19Z)); TG(18:0/18:2(9Z,12Z)/22:6(4Z,7Z,10Z,13Z,16Z,19Z)); TG(18:0/18:2(9Z,12Z)/O-18:0); TG(18:0/18:3(6Z,9Z,12Z)/18:0); TG(18:0/18:3(6Z,9Z,12Z)/20:0); TG(18:0/18:3(6Z,9Z,12Z)/22:0); TG(18:0/18:3(6Z,9Z,12Z)/24:0); TG(18:0/18:3(6Z,9Z,12Z)/14:1(9Z)); TG(18:0/18:3(6Z,9Z,12Z)/16:1(9Z)); TG(18:0/18:3(6Z,9Z,12Z)/18:1(11Z)); TG(18:0/18:3(6Z,9Z,12Z)/18:1(9Z)); TG(18:0/18:3(6Z,9Z,12Z)/20:1(11Z)); TG(18:0/18:3(6Z,9Z,12Z)/20:3(5Z,8Z,11Z)); TG(18:0/18:3(6Z,9Z,12Z)/22:1(13Z)); TG(18:0/18:3(6Z,9Z,12Z)/24:1(15Z)); TG(18:0/18:3(6Z,9Z,12Z)/18:2(9Z,12Z)); TG(18:0/18:3(6Z,9Z,12Z)/18:3(6Z,9Z,12Z)); TG(18:0/18:3(6Z,9Z,12Z)/20:2n6); TG(18:0/18:3(6Z,9Z,12Z)/20:3n6); TG(18:0/18:3(6Z,9Z,12Z)/20:4(5Z,8Z,11Z,14Z)); TG(18:0/18:3(6Z,9Z,12Z)/22:2(13Z,16Z)); TG(18:0/18:3(6Z,9Z,12Z)/22:4(7Z,10Z,13Z,16Z)); TG(18:0/18:3(6Z,9Z,12Z)/22:5(4Z,7Z,10Z,13Z,16Z)); TG(18:0/18:3(6Z,9Z,12Z)/18:3(9Z,12Z,15Z)); TG(18:0/18:3(6Z,9Z,12Z)/18:4(6Z,9Z,12Z,15Z)); TG(18:0/18:3(6Z,9Z,12Z)/20:4(8Z,11Z,14Z,17Z)); TG(18:0/18:3(6Z,9Z,12Z)/20:5(5Z,8Z,11Z,14Z,17Z)); TG(18:0/18:3(6Z,9Z,12Z)/22:5(7Z,10Z,13Z,16Z,19Z)); TG(18:0/18:3(6Z,9Z,12Z)/22:6(4Z,7Z,10Z,13Z,16Z,19Z)); TG(18:0/18:3(6Z,9Z,12Z)/O-18:0); TG(18:0/20:2n6/18:0); TG(18:0/20:2n6/20:0); TG(18:0/20:2n6/22:0); TG(18:0/20:2n6/24:0); TG(18:0/20:2n6/14:1(9Z)); TG(18:0/20:2n6/16:1(9Z)); TG(18:0/20:2n6/18:1(11Z)); TG(18:0/20:2n6/18:1(9Z)); TG(18:0/20:2n6/20:1(11Z)); TG(18:0/20:2n6/20:3(5Z,8Z,11Z)); TG(18:0/20:2n6/22:1(13Z)); TG(18:0/20:2n6/24:1(15Z)); TG(18:0/20:2n6/18:2(9Z,12Z)); TG(18:0/20:2n6/18:3(6Z,9Z,12Z)); TG(18:0/20:2n6/20:2n6); TG(18:0/20:2n6/20:3n6); TG(18:0/20:2n6/20:4(5Z,8Z,11Z,14Z)); TG(18:0/20:2n6/22:2(13Z,16Z)); TG(18:0/20:2n6/22:4(7Z,10Z,13Z,16Z)); TG(18:0/20:2n6/22:5(4Z,7Z,10Z,13Z,16Z)); TG(18:0/20:2n6/18:3(9Z,12Z,15Z)); TG(18:0/20:2n6/18:4(6Z,9Z,12Z,15Z)); TG(18:0/20:2n6/20:4(8Z,11Z,14Z,17Z)); TG(18:0/20:2n6/20:5(5Z,8Z,11Z,14Z,17Z)); TG(18:0/20:2n6/22:5(7Z,10Z,13Z,16Z,19Z)); TG(18:0/20:2n6/22:6(4Z,7Z,10Z,13Z,16Z,19Z)); TG(18:0/20:2n6/O-18:0); TG(18:0/20:3n6/18:0); TG(18:0/20:3n6/20:0); TG(18:0/20:3n6/22:0); TG(18:0/20:3n6/24:0); TG(18:0/20:3n6/14:1(9Z)); TG(18:0/20:3n6/16:1(9Z)); TG(18:0/20:3n6/18:1(11Z)); TG(18:0/20:3n6/18:1(9Z)); TG(18:0/20:3n6/20:1(11Z)); TG(18:0/20:3n6/20:3(5Z,8Z,11Z)); TG(18:0/20:3n6/22:1(13Z)); TG(18:0/20:3n6/24:1(15Z)); TG(18:0/20:3n6/18:2(9Z,12Z)); TG(18:0/20:3n6/18:3(6Z,9Z,12Z)); TG(18:0/20:3n6/20:2n6); TG(18:0/20:3n6/20:3n6); TG(18:0/20:3n6/20:4(5Z,8Z,11Z,14Z)); TG(18:0/20:3n6/22:2(13Z,16Z)); TG(18:0/20:3n6/22:4(7Z,10Z,13Z,16Z)); TG(18:0/20:3n6/22:5(4Z,7Z,10Z,13Z,16Z)); TG(18:0/20:3n6/18:3(9Z,12Z,15Z)); TG(18:0/20:3n6/18:4(6Z,9Z,12Z,15Z)); TG(18:0/20:3n6/20:4(8Z,11Z,14Z,17Z)); TG(18:0/20:3n6/20:5(5Z,8Z,11Z,14Z,17Z)); TG(18:0/20:3n6/22:5(7Z,10Z,13Z,16Z,19Z)); TG(18:0/20:3n6/22:6(4Z,7Z,10Z,13Z,16Z,19Z)); TG(18:0/20:3n6/O-18:0); TG(18:0/20:4(5Z,8Z,11Z,14Z)/18:0); TG(18:0/20:4(5Z,8Z,11Z,14Z)/20:0); TG(18:0/20:4(5Z,8Z,11Z,14Z)/22:0); TG(18:0/20:4(5Z,8Z,11Z,14Z)/24:0); TG(18:0/20:4(5Z,8Z,11Z,14Z)/14:1(9Z)); TG(18:0/20:4(5Z,8Z,11Z,14Z)/16:1(9Z)); TG(18:0/20:4(5Z,8Z,11Z,14Z)/18:1(11Z)); TG(18:0/20:4(5Z,8Z,11Z,14Z)/18:1(9Z)); TG(18:0/20:4(5Z,8Z,11Z,14Z)/20:1(11Z)); TG(18:0/20:4(5Z,8Z,11Z,14Z)/20:3(5Z,8Z,11Z)); TG(18:0/20:4(5Z,8Z,11Z,14Z)/22:1(13Z)); TG(18:0/20:4(5Z,8Z,11Z,14Z)/24:1(15Z)); TG(18:0/20:4(5Z,8Z,11Z,14Z)/18:2(9Z,12Z)); TG(18:0/20:4(5Z,8Z,11Z,14Z)/18:3(6Z,9Z,12Z)); TG(18:0/20:4(5Z,8Z,11Z,14Z)/20:2n6); TG(18:0/20:4(5Z,8Z,11Z,14Z)/20:3n6); TG(18:0/20:4(5Z,8Z,11Z,14Z)/22:2(13Z,16Z)); TG(18:0/20:4(5Z,8Z,11Z,14Z)/22:4(7Z,10Z,13Z,16Z)); TG(18:0/20:4(5Z,8Z,11Z,14Z)/22:5(4Z,7Z,10Z,13Z,16Z)); TG(18:0/20:4(5Z,8Z,11Z,14Z)/18:3(9Z,12Z,15Z)); TG(18:0/20:4(5Z,8Z,11Z,14Z)/18:4(6Z,9Z,12Z,15Z)); TG(18:0/20:4(5Z,8Z,11Z,14Z)/20:4(8Z,11Z,14Z,17Z)); TG(18:0/20:4(5Z,8Z,11Z,14Z)/20:5(5Z,8Z,11Z,14Z,17Z)); TG(18:0/20:4(5Z,8Z,11Z,14Z)/22:5(7Z,10Z,13Z,16Z,19Z)); TG(18:0/20:4(5Z,8Z,11Z,14Z)/22:6(4Z,7Z,10Z,13Z,16Z,19Z)); TG(18:0/20:4(5Z,8Z,11Z,14Z)/O-18:0); TG(18:0/22:2(13Z,16Z)/18:0); TG(18:0/22:2(13Z,16Z)/20:0); TG(18:0/22:2(13Z,16Z)/22:0); TG(18:0/22:2(13Z,16Z)/24:0); TG(18:0/22:2(13Z,16Z)/14:1(9Z)); TG(18:0/22:2(13Z,16Z)/16:1(9Z)); TG(18:0/22:2(13Z,16Z)/18:1(11Z)); TG(18:0/22:2(13Z,16Z)/18:1(9Z)); TG(18:0/22:2(13Z,16Z)/20:1(11Z)); TG(18:0/22:2(13Z,16Z)/20:3(5Z,8Z,11Z)); TG(18:0/22:2(13Z,16Z)/22:1(13Z)); TG(18:0/22:2(13Z,16Z)/24:1(15Z)); TG(18:0/22:2(13Z,16Z)/18:2(9Z,12Z)); TG(18:0/22:2(13Z,16Z)/18:3(6Z,9Z,12Z)); TG(18:0/22:2(13Z,16Z)/20:2n6); TG(18:0/22:2(13Z,16Z)/20:3n6); TG(18:0/22:2(13Z,16Z)/20:4(5Z,8Z,11Z,14Z)); TG(18:0/22:2(13Z,16Z)/22:2(13Z,16Z)); TG(18:0/22:2(13Z,16Z)/22:4(7Z,10Z,13Z,16Z)); TG(18:0/22:2(13Z,16Z)/22:5(4Z,7Z,10Z,13Z,16Z)); TG(18:0/22:2(13Z,16Z)/18:3(9Z,12Z,15Z)); TG(18:0/22:2(13Z,16Z)/18:4(6Z,9Z,12Z,15Z)); TG(18:0/22:2(13Z,16Z)/20:4(8Z,11Z,14Z,17Z)); TG(18:0/22:2(13Z,16Z)/20:5(5Z,8Z,11Z,14Z,17Z)); TG(18:0/22:2(13Z,16Z)/22:5(7Z,10Z,13Z,16Z,19Z)); TG(18:0/22:2(13Z,16Z)/22:6(4Z,7Z,10Z,13Z,16Z,19Z)); TG(18:0/22:2(13Z,16Z)/O-18:0); TG(18:0/22:4(7Z,10Z,13Z,16Z)/18:0); TG(18:0/22:4(7Z,10Z,13Z,16Z)/20:0); TG(18:0/22:4(7Z,10Z,13Z,16Z)/22:0); TG(18:0/22:4(7Z,10Z,13Z,16Z)/24:0); TG(18:0/22:4(7Z,10Z,13Z,16Z)/14:1(9Z)); TG(18:0/22:4(7Z,10Z,13Z,16Z)/16:1(9Z)); TG(18:0/22:4(7Z,10Z,13Z,16Z)/18:1(11Z)); TG(18:0/22:4(7Z,10Z,13Z,16Z)/18:1(9Z)); TG(18:0/22:4(7Z,10Z,13Z,16Z)/20:1(11Z)); TG(18:0/22:4(7Z,10Z,13Z,16Z)/20:3(5Z,8Z,11Z)); TG(18:0/22:4(7Z,10Z,13Z,16Z)/22:1(13Z)); TG(18:0/22:4(7Z,10Z,13Z,16Z)/24:1(15Z)); TG(18:0/22:4(7Z,10Z,13Z,16Z)/18:2(9Z,12Z)); TG(18:0/22:4(7Z,10Z,13Z,16Z)/18:3(6Z,9Z,12Z)); TG(18:0/22:4(7Z,10Z,13Z,16Z)/20:2n6); TG(18:0/22:4(7Z,10Z,13Z,16Z)/20:3n6); TG(18:0/22:4(7Z,10Z,13Z,16Z)/20:4(5Z,8Z,11Z,14Z)); TG(18:0/22:4(7Z,10Z,13Z,16Z)/22:2(13Z,16Z)); TG(18:0/22:4(7Z,10Z,13Z,16Z)/22:4(7Z,10Z,13Z,16Z)); TG(18:0/22:4(7Z,10Z,13Z,16Z)/22:5(4Z,7Z,10Z,13Z,16Z)); TG(18:0/22:4(7Z,10Z,13Z,16Z)/18:3(9Z,12Z,15Z)); TG(18:0/22:4(7Z,10Z,13Z,16Z)/18:4(6Z,9Z,12Z,15Z)); TG(18:0/22:4(7Z,10Z,13Z,16Z)/20:4(8Z,11Z,14Z,17Z)); TG(18:0/22:4(7Z,10Z,13Z,16Z)/20:5(5Z,8Z,11Z,14Z,17Z)); TG(18:0/22:4(7Z,10Z,13Z,16Z)/22:5(7Z,10Z,13Z,16Z,19Z)); TG(18:0/22:4(7Z,10Z,13Z,16Z)/22:6(4Z,7Z,10Z,13Z,16Z,19Z)); TG(18:0/22:4(7Z,10Z,13Z,16Z)/O-18:0); TG(18:0/22:5(4Z,7Z,10Z,13Z,16Z)/18:0); TG(18:0/22:5(4Z,7Z,10Z,13Z,16Z)/20:0); TG(18:0/22:5(4Z,7Z,10Z,13Z,16Z)/22:0); TG(18:0/22:5(4Z,7Z,10Z,13Z,16Z)/24:0); TG(18:0/22:5(4Z,7Z,10Z,13Z,16Z)/14:1(9Z)); TG(18:0/22:5(4Z,7Z,10Z,13Z,16Z)/16:1(9Z)); TG(18:0/22:5(4Z,7Z,10Z,13Z,16Z)/18:1(11Z)); TG(18:0/22:5(4Z,7Z,10Z,13Z,16Z)/18:1(9Z)); TG(18:0/22:5(4Z,7Z,10Z,13Z,16Z)/20:1(11Z)); TG(18:0/22:5(4Z,7Z,10Z,13Z,16Z)/20:3(5Z,8Z,11Z)); TG(18:0/22:5(4Z,7Z,10Z,13Z,16Z)/22:1(13Z)); TG(18:0/22:5(4Z,7Z,10Z,13Z,16Z)/24:1(15Z)); TG(18:0/22:5(4Z,7Z,10Z,13Z,16Z)/18:2(9Z,12Z)); TG(18:0/22:5(4Z,7Z,10Z,13Z,16Z)/18:3(6Z,9Z,12Z)); TG(18:0/22:5(4Z,7Z,10Z,13Z,16Z)/20:2n6); TG(18:0/22:5(4Z,7Z,10Z,13Z,16Z)/20:3n6); TG(18:0/22:5(4Z,7Z,10Z,13Z,16Z)/20:4(5Z,8Z,11Z,14Z)); TG(18:0/22:5(4Z,7Z,10Z,13Z,16Z)/22:2(13Z,16Z)); TG(18:0/22:5(4Z,7Z,10Z,13Z,16Z)/22:4(7Z,10Z,13Z,16Z)); TG(18:0/22:5(4Z,7Z,10Z,13Z,16Z)/22:5(4Z,7Z,10Z,13Z,16Z)); TG(18:0/22:5(4Z,7Z,10Z,13Z,16Z)/18:3(9Z,12Z,15Z)); TG(18:0/22:5(4Z,7Z,10Z,13Z,16Z)/18:4(6Z,9Z,12Z,15Z)); TG(18:0/22:5(4Z,7Z,10Z,13Z,16Z)/20:4(8Z,11Z,14Z,17Z)); TG(18:0/22:5(4Z,7Z,10Z,13Z,16Z)/20:5(5Z,8Z,11Z,14Z,17Z)); TG(18:0/22:5(4Z,7Z,10Z,13Z,16Z)/22:5(7Z,10Z,13Z,16Z,19Z)); TG(18:0/22:5(4Z,7Z,10Z,13Z,16Z)/22:6(4Z,7Z,10Z,13Z,16Z,19Z)); TG(18:0/22:5(4Z,7Z,10Z,13Z,16Z)/O-18:0); TG(18:0/18:3(9Z,12Z,15Z)/18:0); TG(18:0/18:3(9Z,12Z,15Z)/20:0); TG(18:0/18:3(9Z,12Z,15Z)/22:0); TG(18:0/18:3(9Z,12Z,15Z)/24:0); TG(18:0/18:3(9Z,12Z,15Z)/14:1(9Z)); TG(18:0/18:3(9Z,12Z,15Z)/16:1(9Z)); TG(18:0/18:3(9Z,12Z,15Z)/18:1(11Z)); TG(18:0/18:3(9Z,12Z,15Z)/18:1(9Z)); TG(18:0/18:3(9Z,12Z,15Z)/20:1(11Z)); TG(18:0/18:3(9Z,12Z,15Z)/20:3(5Z,8Z,11Z)); TG(18:0/18:3(9Z,12Z,15Z)/22:1(13Z)); TG(18:0/18:3(9Z,12Z,15Z)/24:1(15Z)); TG(18:0/18:3(9Z,12Z,15Z)/18:2(9Z,12Z)); TG(18:0/18:3(9Z,12Z,15Z)/18:3(6Z,9Z,12Z)); TG(18:0/18:3(9Z,12Z,15Z)/20:2n6); TG(18:0/18:3(9Z,12Z,15Z)/20:3n6); TG(18:0/18:3(9Z,12Z,15Z)/20:4(5Z,8Z,11Z,14Z)); TG(18:0/18:3(9Z,12Z,15Z)/22:2(13Z,16Z)); TG(18:0/18:3(9Z,12Z,15Z)/22:4(7Z,10Z,13Z,16Z)); TG(18:0/18:3(9Z,12Z,15Z)/22:5(4Z,7Z,10Z,13Z,16Z)); TG(18:0/18:3(9Z,12Z,15Z)/18:3(9Z,12Z,15Z)); TG(18:0/18:3(9Z,12Z,15Z)/18:4(6Z,9Z,12Z,15Z)); TG(18:0/18:3(9Z,12Z,15Z)/20:4(8Z,11Z,14Z,17Z)); TG(18:0/18:3(9Z,12Z,15Z)/20:5(5Z,8Z,11Z,14Z,17Z)); TG(18:0/18:3(9Z,12Z,15Z)/22:5(7Z,10Z,13Z,16Z,19Z)); TG(18:0/18:3(9Z,12Z,15Z)/22:6(4Z,7Z,10Z,13Z,16Z,19Z)); TG(18:0/18:3(9Z,12Z,15Z)/O-18:0); TG(18:0/18:4(6Z,9Z,12Z,15Z)/18:0); TG(18:0/18:4(6Z,9Z,12Z,15Z)/20:0); TG(18:0/18:4(6Z,9Z,12Z,15Z)/22:0); TG(18:0/18:4(6Z,9Z,12Z,15Z)/24:0); TG(18:0/18:4(6Z,9Z,12Z,15Z)/14:1(9Z)); TG(18:0/18:4(6Z,9Z,12Z,15Z)/16:1(9Z)); TG(18:0/18:4(6Z,9Z,12Z,15Z)/18:1(11Z)); TG(18:0/18:4(6Z,9Z,12Z,15Z)/18:1(9Z)); TG(18:0/18:4(6Z,9Z,12Z,15Z)/20:1(11Z)); TG(18:0/18:4(6Z,9Z,12Z,15Z)/20:3(5Z,8Z,11Z)); TG(18:0/18:4(6Z,9Z,12Z,15Z)/22:1(13Z)); TG(18:0/18:4(6Z,9Z,12Z,15Z)/24:1(15Z)); TG(18:0/18:4(6Z,9Z,12Z,15Z)/18:2(9Z,12Z)); TG(18:0/18:4(6Z,9Z,12Z,15Z)/18:3(6Z,9Z,12Z)); TG(18:0/18:4(6Z,9Z,12Z,15Z)/20:2n6); TG(18:0/18:4(6Z,9Z,12Z,15Z)/20:3n6); TG(18:0/18:4(6Z,9Z,12Z,15Z)/20:4(5Z,8Z,11Z,14Z)); TG(18:0/18:4(6Z,9Z,12Z,15Z)/22:2(13Z,16Z)); TG(18:0/18:4(6Z,9Z,12Z,15Z)/22:4(7Z,10Z,13Z,16Z)); TG(18:0/18:4(6Z,9Z,12Z,15Z)/22:5(4Z,7Z,10Z,13Z,16Z)); TG(18:0/18:4(6Z,9Z,12Z,15Z)/18:3(9Z,12Z,15Z)); TG(18:0/18:4(6Z,9Z,12Z,15Z)/18:4(6Z,9Z,12Z,15Z)); TG(18:0/18:4(6Z,9Z,12Z,15Z)/20:4(8Z,11Z,14Z,17Z)); TG(18:0/18:4(6Z,9Z,12Z,15Z)/20:5(5Z,8Z,11Z,14Z,17Z)); TG(18:0/18:4(6Z,9Z,12Z,15Z)/22:5(7Z,10Z,13Z,16Z,19Z)); TG(18:0/18:4(6Z,9Z,12Z,15Z)/22:6(4Z,7Z,10Z,13Z,16Z,19Z)); TG(18:0/18:4(6Z,9Z,12Z,15Z)/O-18:0); TG(18:0/20:4(8Z,11Z,14Z,17Z)/18:0); TG(18:0/20:4(8Z,11Z,14Z,17Z)/20:0); TG(18:0/20:4(8Z,11Z,14Z,17Z)/22:0); TG(18:0/20:4(8Z,11Z,14Z,17Z)/24:0); TG(18:0/20:4(8Z,11Z,14Z,17Z)/14:1(9Z)); TG(18:0/20:4(8Z,11Z,14Z,17Z)/16:1(9Z)); TG(18:0/20:4(8Z,11Z,14Z,17Z)/18:1(11Z)); TG(18:0/20:4(8Z,11Z,14Z,17Z)/18:1(9Z)); TG(18:0/20:4(8Z,11Z,14Z,17Z)/20:1(11Z)); TG(18:0/20:4(8Z,11Z,14Z,17Z)/20:3(5Z,8Z,11Z)); TG(18:0/20:4(8Z,11Z,14Z,17Z)/22:1(13Z)); TG(18:0/20:4(8Z,11Z,14Z,17Z)/24:1(15Z)); TG(18:0/20:4(8Z,11Z,14Z,17Z)/18:2(9Z,12Z)); TG(18:0/20:4(8Z,11Z,14Z,17Z)/18:3(6Z,9Z,12Z)); TG(18:0/20:4(8Z,11Z,14Z,17Z)/20:2n6); TG(18:0/20:4(8Z,11Z,14Z,17Z)/20:3n6); TG(18:0/20:4(8Z,11Z,14Z,17Z)/20:4(5Z,8Z,11Z,14Z)); TG(18:0/20:4(8Z,11Z,14Z,17Z)/22:2(13Z,16Z)); TG(18:0/20:4(8Z,11Z,14Z,17Z)/22:4(7Z,10Z,13Z,16Z)); TG(18:0/20:4(8Z,11Z,14Z,17Z)/22:5(4Z,7Z,10Z,13Z,16Z)); TG(18:0/20:4(8Z,11Z,14Z,17Z)/18:3(9Z,12Z,15Z)); TG(18:0/20:4(8Z,11Z,14Z,17Z)/18:4(6Z,9Z,12Z,15Z)); TG(18:0/20:4(8Z,11Z,14Z,17Z)/20:4(8Z,11Z,14Z,17Z)); TG(18:0/20:4(8Z,11Z,14Z,17Z)/20:5(5Z,8Z,11Z,14Z,17Z)); TG(18:0/20:4(8Z,11Z,14Z,17Z)/22:5(7Z,10Z,13Z,16Z,19Z)); TG(18:0/20:4(8Z,11Z,14Z,17Z)/22:6(4Z,7Z,10Z,13Z,16Z,19Z)); TG(18:0/20:4(8Z,11Z,14Z,17Z)/O-18:0); TG(18:0/20:5(5Z,8Z,11Z,14Z,17Z)/18:0); TG(18:0/20:5(5Z,8Z,11Z,14Z,17Z)/20:0); TG(18:0/20:5(5Z,8Z,11Z,14Z,17Z)/22:0); TG(18:0/20:5(5Z,8Z,11Z,14Z,17Z)/24:0); TG(18:0/20:5(5Z,8Z,11Z,14Z,17Z)/14:1(9Z)); TG(18:0/20:5(5Z,8Z,11Z,14Z,17Z)/16:1(9Z)); TG(18:0/20:5(5Z,8Z,11Z,14Z,17Z)/18:1(11Z)); TG(18:0/20:5(5Z,8Z,11Z,14Z,17Z)/18:1(9Z)); TG(18:0/20:5(5Z,8Z,11Z,14Z,17Z)/20:1(11Z)); TG(18:0/20:5(5Z,8Z,11Z,14Z,17Z)/20:3(5Z,8Z,11Z)); TG(18:0/20:5(5Z,8Z,11Z,14Z,17Z)/22:1(13Z)); TG(18:0/20:5(5Z,8Z,11Z,14Z,17Z)/24:1(15Z)); TG(18:0/20:5(5Z,8Z,11Z,14Z,17Z)/18:2(9Z,12Z)); TG(18:0/20:5(5Z,8Z,11Z,14Z,17Z)/18:3(6Z,9Z,12Z)); TG(18:0/20:5(5Z,8Z,11Z,14Z,17Z)/20:2n6); TG(18:0/20:5(5Z,8Z,11Z,14Z,17Z)/20:3n6); TG(18:0/20:5(5Z,8Z,11Z,14Z,17Z)/20:4(5Z,8Z,11Z,14Z)); TG(18:0/20:5(5Z,8Z,11Z,14Z,17Z)/22:2(13Z,16Z)); TG(18:0/20:5(5Z,8Z,11Z,14Z,17Z)/22:4(7Z,10Z,13Z,16Z)); TG(18:0/20:5(5Z,8Z,11Z,14Z,17Z)/22:5(4Z,7Z,10Z,13Z,16Z)); TG(18:0/20:5(5Z,8Z,11Z,14Z,17Z)/18:3(9Z,12Z,15Z)); TG(18:0/20:5(5Z,8Z,11Z,14Z,17Z)/18:4(6Z,9Z,12Z,15Z)); TG(18:0/20:5(5Z,8Z,11Z,14Z,17Z)/20:4(8Z,11Z,14Z,17Z)); TG(18:0/20:5(5Z,8Z,11Z,14Z,17Z)/20:5(5Z,8Z,11Z,14Z,17Z)); TG(18:0/20:5(5Z,8Z,11Z,14Z,17Z)/22:5(7Z,10Z,13Z,16Z,19Z)); TG(18:0/20:5(5Z,8Z,11Z,14Z,17Z)/22:6(4Z,7Z,10Z,13Z,16Z,19Z)); TG(18:0/20:5(5Z,8Z,11Z,14Z,17Z)/O-18:0); TG(18:0/22:5(7Z,10Z,13Z,16Z,19Z)/18:0); TG(18:0/22:5(7Z,10Z,13Z,16Z,19Z)/20:0); TG(18:0/22:5(7Z,10Z,13Z,16Z,19Z)/22:0); TG(18:0/22:5(7Z,10Z,13Z,16Z,19Z)/24:0); TG(18:0/22:5(7Z,10Z,13Z,16Z,19Z)/14:1(9Z)); TG(18:0/22:5(7Z,10Z,13Z,16Z,19Z)/16:1(9Z)); TG(18:0/22:5(7Z,10Z,13Z,16Z,19Z)/18:1(11Z)); TG(18:0/22:5(7Z,10Z,13Z,16Z,19Z)/18:1(9Z)); TG(18:0/22:5(7Z,10Z,13Z,16Z,19Z)/20:1(11Z)); TG(18:0/22:5(7Z,10Z,13Z,16Z,19Z)/20:3(5Z,8Z,11Z)); TG(18:0/22:5(7Z,10Z,13Z,16Z,19Z)/22:1(13Z)); TG(18:0/22:5(7Z,10Z,13Z,16Z,19Z)/24:1(15Z)); TG(18:0/22:5(7Z,10Z,13Z,16Z,19Z)/18:2(9Z,12Z)); TG(18:0/22:5(7Z,10Z,13Z,16Z,19Z)/18:3(6Z,9Z,12Z)); TG(18:0/22:5(7Z,10Z,13Z,16Z,19Z)/20:2n6); TG(18:0/22:5(7Z,10Z,13Z,16Z,19Z)/20:3n6); TG(18:0/22:5(7Z,10Z,13Z,16Z,19Z)/20:4(5Z,8Z,11Z,14Z)); TG(18:0/22:5(7Z,10Z,13Z,16Z,19Z)/22:2(13Z,16Z)); TG(18:0/22:5(7Z,10Z,13Z,16Z,19Z)/22:4(7Z,10Z,13Z,16Z)); TG(18:0/22:5(7Z,10Z,13Z,16Z,19Z)/22:5(4Z,7Z,10Z,13Z,16Z)); TG(18:0/22:5(7Z,10Z,13Z,16Z,19Z)/18:3(9Z,12Z,15Z)); TG(18:0/22:5(7Z,10Z,13Z,16Z,19Z)/18:4(6Z,9Z,12Z,15Z)); TG(18:0/22:5(7Z,10Z,13Z,16Z,19Z)/20:4(8Z,11Z,14Z,17Z)); TG(18:0/22:5(7Z,10Z,13Z,16Z,19Z)/20:5(5Z,8Z,11Z,14Z,17Z)); TG(18:0/22:5(7Z,10Z,13Z,16Z,19Z)/22:5(7Z,10Z,13Z,16Z,19Z)); TG(18:0/22:5(7Z,10Z,13Z,16Z,19Z)/22:6(4Z,7Z,10Z,13Z,16Z,19Z)); TG(18:0/22:5(7Z,10Z,13Z,16Z,19Z)/O-18:0); TG(18:0/22:6(4Z,7Z,10Z,13Z,16Z,19Z)/18:0); TG(18:0/22:6(4Z,7Z,10Z,13Z,16Z,19Z)/20:0); TG(18:0/22:6(4Z,7Z,10Z,13Z,16Z,19Z)/22:0); TG(18:0/22:6(4Z,7Z,10Z,13Z,16Z,19Z)/24:0); TG(18:0/22:6(4Z,7Z,10Z,13Z,16Z,19Z)/14:1(9Z)); TG(18:0/22:6(4Z,7Z,10Z,13Z,16Z,19Z)/16:1(9Z)); TG(18:0/22:6(4Z,7Z,10Z,13Z,16Z,19Z)/18:1(11Z)); TG(18:0/22:6(4Z,7Z,10Z,13Z,16Z,19Z)/18:1(9Z)); TG(18:0/22:6(4Z,7Z,10Z,13Z,16Z,19Z)/20:1(11Z)); TG(18:0/22:6(4Z,7Z,10Z,13Z,16Z,19Z)/20:3(5Z,8Z,11Z)); TG(18:0/22:6(4Z,7Z,10Z,13Z,16Z,19Z)/22:1(13Z)); TG(18:0/22:6(4Z,7Z,10Z,13Z,16Z,19Z)/24:1(15Z)); TG(18:0/22:6(4Z,7Z,10Z,13Z,16Z,19Z)/18:2(9Z,12Z)); TG(18:0/22:6(4Z,7Z,10Z,13Z,16Z,19Z)/18:3(6Z,9Z,12Z)); TG(18:0/22:6(4Z,7Z,10Z,13Z,16Z,19Z)/20:2n6); TG(18:0/22:6(4Z,7Z,10Z,13Z,16Z,19Z)/20:3n6); TG(18:0/22:6(4Z,7Z,10Z,13Z,16Z,19Z)/20:4(5Z,8Z,11Z,14Z)); TG(18:0/22:6(4Z,7Z,10Z,13Z,16Z,19Z)/22:2(13Z,16Z)); TG(18:0/22:6(4Z,7Z,10Z,13Z,16Z,19Z)/22:4(7Z,10Z,13Z,16Z)); TG(18:0/22:6(4Z,7Z,10Z,13Z,16Z,19Z)/22:5(4Z,7Z,10Z,13Z,16Z)); TG(18:0/22:6(4Z,7Z,10Z,13Z,16Z,19Z)/18:3(9Z,12Z,15Z)); TG(18:0/22:6(4Z,7Z,10Z,13Z,16Z,19Z)/18:4(6Z,9Z,12Z,15Z)); TG(18:0/22:6(4Z,7Z,10Z,13Z,16Z,19Z)/20:4(8Z,11Z,14Z,17Z)); TG(18:0/22:6(4Z,7Z,10Z,13Z,16Z,19Z)/20:5(5Z,8Z,11Z,14Z,17Z)); TG(18:0/22:6(4Z,7Z,10Z,13Z,16Z,19Z)/22:5(7Z,10Z,13Z,16Z,19Z)); TG(18:0/22:6(4Z,7Z,10Z,13Z,16Z,19Z)/22:6(4Z,7Z,10Z,13Z,16Z,19Z)); TG(18:0/22:6(4Z,7Z,10Z,13Z,16Z,19Z)/O-18:0); TG(18:0/O-18:0/18:0); TG(18:0/O-18:0/20:0); TG(18:0/O-18:0/22:0); TG(18:0/O-18:0/24:0); TG(18:0/O-18:0/14:1(9Z)); TG(18:0/O-18:0/16:1(9Z)); TG(18:0/O-18:0/18:1(11Z)); TG(18:0/O-18:0/18:1(9Z)); TG(18:0/O-18:0/20:1(11Z)); TG(18:0/O-18:0/20:3(5Z,8Z,11Z))

Protein: Hormone-sensitive lipase (gene LIPE, UniProt Q05469, HMDBP00531, locus 19q13.2); also called HSL (part 7 of 28)